AGORA2 Escherichia coli P12b: Vitamin B2 metabolism
Organism: Escherichia coli P12b
13 reactions and 12 genes.

1. 3,4-Dihydroxy-2-butanone-4-phosphate synthase (DB4PS), EC 4.1.99.12
   D-ribulose 5-phosphate(2-) -> 3,4-dihydroxy-2-butanone 4-phosphate + Formate + H+  (cytosol)
   Genes: Escherichia_coli_P12b__.RAST.CDS.2037 and Escherichia_coli_P12b__.RAST.CDS.3544
   MetaNetX MNXR26412

2. riboflavin synthase (RBFSa), EC 2.5.1.9
   4-(1-D-Ribitylamino)-5-aminouracil + 3,4-dihydroxy-2-butanone 4-phosphate -> 6,7-Dimethyl-8-(1-D-ribityl)lumazine + 2 H2O + phosphate  (cytosol)
   Genes: Escherichia_coli_P12b__.RAST.CDS.458
   MetaNetX MNXR82301

3. riboflavin synthase (RBFSb), EC 2.5.1.9
   2 6,7-Dimethyl-8-(1-D-ribityl)lumazine -> 4-(1-D-Ribitylamino)-5-aminouracil + Riboflavin  (cytosol)
   Genes: Escherichia_coli_P12b__.RAST.CDS.1588
   MetaNetX MNXR84099

4. Riboflavin Kinase (RBFK), EC 2.7.1.26
   ATP + Riboflavin -> ADP + FMN + H+  (cytosol)
   Genes: Escherichia_coli_P12b__.RAST.CDS.22 and Escherichia_coli_P12b__.RAST.CDS.22
   KEGG R00549; MetaNetX MNXR103429

5. FMN Adenylyltransferase (FMNAT), EC 2.7.7.2
   ATP + FMN + H+ -> FAD + Diphosphate  (cytosol)
   Genes: Escherichia_coli_P12b__.RAST.CDS.22 and Escherichia_coli_P12b__.RAST.CDS.22
   Rhea 17240; KEGG R00161; MetaNetX MNXR95501

6. FMN reductase (FMNRx), EC 1.5.1.29
   FMN + H+ + NADH -> Reduced FMN + NAD+  (cytosol)
   Genes: Escherichia_coli_P12b__.RAST.CDS.1016
   MetaNetX MNXR69003

7. Ferroxidase (FERO), EC 1.16.3.1
   4 Fe2+ + 4 H+ + O2 -> 4 Fe3+ + 2 H2O  (cytosol)
   Genes: Escherichia_coli_P12b__.RAST.CDS.877
   MetaNetX MNXR2250

8. GTP cyclohydrolase II (GTPCII), EC 3.5.4.25
   GTP + 3 H2O -> 2,5-Diamino-6-hydroxy-4-(5-phosphoribosylamino)-pyrimidine + Formate + 2 H+ + Diphosphate  (cytosol)
   Genes: Escherichia_coli_P12b__.RAST.CDS.2037
   MetaNetX MNXR2835

9. diaminohydroxyphosphoribosylaminopyrimidine deaminase (DHPPDA), EC 3.5.4.26
   2,5-Diamino-6-hydroxy-4-(5-phosphoribosylamino)-pyrimidine + H2O + H+ -> 5-Amino-6-(5-phosphoribosylamino)uracil + Ammonium  (cytosol)
   Genes: Escherichia_coli_P12b__.RAST.CDS.457 and Escherichia_coli_P12b__.RAST.CDS.457
   MetaNetX MNXR82287

10. 5-amino-6-(5-phosphoribosylamino)uracil reductase (APRAUR), EC 1.1.1.193
   5-Amino-6-(5-phosphoribosylamino)uracil + H+ + NADPH -> 5-Amino-6-(5-phosphoribitylamino)uracil + NADP+  (cytosol)
   Genes: Escherichia_coli_P12b__.RAST.CDS.457
   MetaNetX MNXR745

11. pyrimidine phosphatase (PMDPHT), EC 3.1.3.-
   5-Amino-6-(5-phosphoribitylamino)uracil + H2O -> 4-(1-D-Ribitylamino)-5-aminouracil + phosphate  (cytosol)
   MetaNetX MNXR4352

12. GTP diphosphokinase (GTPDPK), EC 2.7.6.5
   ATP + GTP -> AMP + Guanosine 3-diphosphate 5-triphosphate + H+  (cytosol)
   Genes: Escherichia_coli_P12b__.RAST.CDS.3244 or Escherichia_coli_P12b__.RAST.CDS.4252
   MetaNetX MNXR69192

13. 5-Nucleotidase (dTMP) (NTD5_a), EC 3.1.3.35, 3.1.3.5, 3.1.3.89
   H2O + NMN -> phosphate + N-Ribosylnicotinamide  (cytosol)
   Genes: Escherichia_coli_P12b__.RAST.CDS.526 or Escherichia_coli_P12b__.RAST.CDS.4665
   MetaNetX MNXR15016